Fatty acid synthesis in Streptococcus pneumoniae GA47388
Subsystem of AGORA2 Streptococcus pneumoniae GA47388, a genome-scale metabolic model of Streptococcus pneumoniae GA47388, version 2.01. It holds 103 reactions and 4 genes.

- 10-methyl-undecanoyl-ACP + proton + Malonyl-[acyl-carrier protein] => 12-methyl-3-oxo-tridecanoyl-ACP + acyl carrier protein + Carbon dioxide in the cytosol. 10-methyl-undecanoyl-ACPmalonyl-[acyl-carrier-protein] C-acyltransferase (decarboxylating) (EC 2.3.1.41), encoded by SPAR96_RS05265 and SPAR96_RS05290.
- 12-methyl-3-oxo-tridecanoyl-ACP + proton + Nicotinamide adenine dinucleotide phosphate - reduced <=> 12-methyl-3-hydroxy-tridecanoyl-ACP + Nicotinamide adenine dinucleotide phosphate in the cytosol. 12-methyl-3-oxo-tridecanoyl-ACPNADP+ oxidoreductase (EC 1.1.1.100), encoded by SPAR96_RS05285.
- 12-methyl-tridecanoyl-ACP + proton + Malonyl-[acyl-carrier protein] => 14-methyl-3-oxo-pentadecanoyl-ACP + acyl carrier protein + Carbon dioxide in the cytosol. 12-methyl-tridecanoyl-ACPmalonyl-[acyl-carrier-protein] C-acyltransferase (decarboxylating) (EC 2.3.1.41), encoded by SPAR96_RS05265 and SPAR96_RS05290.
- 14-methyl-3-oxo-pentadecanoyl-ACP + proton + Nicotinamide adenine dinucleotide phosphate - reduced <=> 14-methyl-3-hydroxy-pentadecanoyl-ACP + Nicotinamide adenine dinucleotide phosphate in the cytosol. 14-methyl-3-oxo-pentadecanoyl-ACPNADP+ oxidoreductase (EC 1.1.1.100), encoded by SPAR96_RS05285.
- 2-methylpropionyl-ACP,isobutyryl-ACP + proton + Malonyl-[acyl-carrier protein] => 4-methyl-3-oxo-pentanoyl-ACP + acyl carrier protein + Carbon dioxide in the cytosol. 2-methylpropionyl-ACPmalonyl-[acyl-carrier-protein] C-acyltransferase (decarboxylating) (EC 2.3.1.41), encoded by SPAR96_RS05265 and SPAR96_RS05290.
- 4-methyl-3-oxo-pentanoyl-ACP + proton + Nicotinamide adenine dinucleotide phosphate - reduced <=> 4-methyl-3-hydroxy-pentanoyl-ACP + Nicotinamide adenine dinucleotide phosphate in the cytosol. 4-methyl-3-oxo-pentanoyl-ACPNADP+ oxidoreductase (EC 1.1.1.100), encoded by SPAR96_RS05285.
- 3-methylbutanoyl-ACP,isovaleryl-ACP + proton + Malonyl-[acyl-carrier protein] => 5-methyl-3-oxo-hexanoyl-ACP + acyl carrier protein + Carbon dioxide in the cytosol. 3-methylbutanoyl-ACPmalonyl-[acyl-carrier-protein] C-acyltransferase (decarboxylating) (EC 2.3.1.41), encoded by SPAR96_RS05290 and SPAR96_RS05265.
- 5-methyl-3-oxo-hexanoyl-ACP + proton + Nicotinamide adenine dinucleotide phosphate - reduced <=> 5-methyl-3-hydroxy-hexanoyl-ACP + Nicotinamide adenine dinucleotide phosphate in the cytosol. 5-methyl-3-oxo-hexanoyl-ACPNADP+ oxidoreductase (EC 1.1.1.100), encoded by SPAR96_RS05285.
- 5-methyl-3-hydroxy-hexanoyl-ACP => 5-methyl-trans-hex-2-enoyl-ACP + Water in the cytosol. 5-methyl-3-hydroxy-hexanoyl-ACP hydro-lyase (EC 4.2.1.59), no gene assigned.
- 5-methyl-trans-hex-2-enoyl-ACP + proton + Nicotinamide adenine dinucleotide phosphate - reduced => 5-methyl-hexanoyl-ACP + Nicotinamide adenine dinucleotide phosphate in the cytosol. 5mthex2eACP[c][e]:nad[c]P+ oxidoreductase (A-specific) (EC 1.3.1.10), no gene assigned.
- 5-methyl-hexanoyl-ACP + proton + Malonyl-[acyl-carrier protein] => 7-methyl-3-oxo-octanoyl-ACP + acyl carrier protein + Carbon dioxide in the cytosol. 5-methyl-hexanoyl-ACPmalonyl-[acyl-carrier-protein] C-acyltransferase (decarboxylating) (EC 2.3.1.41), encoded by SPAR96_RS05265 and SPAR96_RS05290.
- 7-methyl-3-oxo-octanoyl-ACP + proton + Nicotinamide adenine dinucleotide phosphate - reduced <=> 7-methyl-3-hydroxy-octanoyl-ACP + Nicotinamide adenine dinucleotide phosphate in the cytosol. 7-methyl-3-oxo-octanoyl-ACPNADP+ oxidoreductase (EC 1.1.1.100), encoded by SPAR96_RS05285.
- 7-methyl-3-hydroxy-octanoyl-ACP => 7-methyl-trans-oct-2-enoyl-ACP + Water in the cytosol. 7-methyl-3-hydroxy-octanoyl-ACP hydro-lyase (EC 4.2.1.59), no gene assigned.
- 7-methyl-trans-oct-2-enoyl-ACP + proton + Nicotinamide adenine dinucleotide phosphate - reduced => 7-methyl-octanoyl-ACP + Nicotinamide adenine dinucleotide phosphate in the cytosol. 7mtoct2eACP[c][e]:nad[c]P+ oxidoreductase (A-specific) (EC 1.3.1.10), no gene assigned.
- 7-methyl-octanoyl-ACP + proton + Malonyl-[acyl-carrier protein] => 9-methyl-3-oxo-decanoyl-ACP + acyl carrier protein + Carbon dioxide in the cytosol. 7-methyl-octanoyl-ACPmalonyl-[acyl-carrier-protein] C-acyltransferase (decarboxylating) (EC 2.3.1.41), encoded by SPAR96_RS05265 and SPAR96_RS05290.
- 9-methyl-3-oxo-decanoyl-ACP + proton + Nicotinamide adenine dinucleotide phosphate - reduced <=> 9-methyl-3-hydroxy-decanoyl-ACP + Nicotinamide adenine dinucleotide phosphate in the cytosol. 9-methyl-3-oxo-decanoyl-ACPNADP+ oxidoreductase (EC 1.1.1.100), encoded by SPAR96_RS05285.
- 9-methyl-3-hydroxy-decanoyl-ACP => 9-methyl-trans-dec-2-enoyl-ACP + Water in the cytosol. 9-methyl-3-hydroxy-decanoyl-ACP hydro-lyase (EC 4.2.1.59), no gene assigned.
- 9-methyl-trans-dec-2-enoyl-ACP + proton + Nicotinamide adenine dinucleotide - reduced => 9-methyl-decanoyl-ACP + Nicotinamide adenine dinucleotide in the cytosol. 9-methyl-trans-dec-2-enoyl-ACPNAD+ oxidoreductase (A-specific) (EC 1.3.1.9), no gene assigned.
- 9-methyl-decanoyl-ACP + proton + Malonyl-[acyl-carrier protein] => 11-methyl-3-oxo-dodecanoyl-ACP + acyl carrier protein + Carbon dioxide in the cytosol. 9-methyl-decanoyl-ACPmalonyl-[acyl-carrier-protein] C-acyltransferase (decarboxylating) (EC 2.3.1.41), encoded by SPAR96_RS05265 and SPAR96_RS05290.
- 11-methyl-3-oxo-dodecanoyl-ACP + proton + Nicotinamide adenine dinucleotide phosphate - reduced <=> 11-methyl-3-hydroxy-dodecanoyl-ACP + Nicotinamide adenine dinucleotide phosphate in the cytosol. 11-methyl-3-oxo-dodecanoyl-ACPNADP+ oxidoreductase (EC 1.1.1.100), encoded by SPAR96_RS05285.
- 11-methyl-3-hydroxy-dodecanoyl-ACP => 11-methyl-trans-dodec-2-enoyl-ACP + Water in the cytosol. 11-methyl-3-hydroxy-dodecanoyl-ACP hydro-lyase (EC 4.2.1.59), no gene assigned.
- 11-methyl-trans-dodec-2-enoyl-ACP + proton + Nicotinamide adenine dinucleotide - reduced => 11-methyl-dodecanoyl-ACP + Nicotinamide adenine dinucleotide in the cytosol. 11-methyl-trans-dodec-2-enoyl-ACPNAD+ oxidoreductase (A-specific) (EC 1.3.1.9), no gene assigned.
- 11-methyl-dodecanoyl-ACP + proton + Malonyl-[acyl-carrier protein] => 13-methyl-3-oxo-tetra-decanoyl-ACP + acyl carrier protein + Carbon dioxide in the cytosol. 11-methyl-dodecanoyl-ACPmalonyl-[acyl-carrier-protein] C-acyltransferase (decarboxylating) (EC 2.3.1.41), encoded by SPAR96_RS05265 and SPAR96_RS05290.
- 13-methyl-3-oxo-tetra-decanoyl-ACP + proton + Nicotinamide adenine dinucleotide phosphate - reduced <=> 13-methyl-3-hydroxy-tetra-decanoyl-ACP + Nicotinamide adenine dinucleotide phosphate in the cytosol. 13-methyl-3-oxo-tetra-decanoyl-ACPNADP+ oxidoreductase (EC 1.1.1.100), encoded by SPAR96_RS05285.
- 13-methyl-3-hydroxy-tetra-decanoyl-ACP => 13-methyl-trans-tetra-dec-2-enoyl-ACP + Water in the cytosol. 13-methyl-3-hydroxy-tetra-decanoyl-ACP hydro-lyase (EC 4.2.1.59), no gene assigned.
- 13-methyl-trans-tetra-dec-2-enoyl-ACP + proton + Nicotinamide adenine dinucleotide - reduced => 13-methyl-tetra-decanoyl-ACP + Nicotinamide adenine dinucleotide in the cytosol. 13-methyl-trans-tetra-dec-2-enoyl-ACPNAD+ oxidoreductase (A-specific) (EC 1.3.1.9), no gene assigned.
- 13-methyl-tetra-decanoyl-ACP + proton + Malonyl-[acyl-carrier protein] => 15-methyl-3-oxo-hexa-decanoyl-ACP + acyl carrier protein + Carbon dioxide in the cytosol. 13-methyl-tetra-decanoyl-ACPmalonyl-[acyl-carrier-protein] C-acyltransferase (decarboxylating) (EC 2.3.1.41), encoded by SPAR96_RS05290 and SPAR96_RS05265.
- 15-methyl-3-oxo-hexa-decanoyl-ACP + proton + Nicotinamide adenine dinucleotide phosphate - reduced <=> 15-methyl-3-hydroxy-hexa-decanoyl-ACP + Nicotinamide adenine dinucleotide phosphate in the cytosol. 15-methyl-3-oxo-hexa-decanoyl-ACPNADP+ oxidoreductase (EC 1.1.1.100), encoded by SPAR96_RS05285.
- 15-methyl-3-hydroxy-hexa-decanoyl-ACP => 15-methyl-trans-hexa-dec-2-enoyl-ACP + Water in the cytosol. 15-methyl-3-hydroxy-hexa-decanoyl-ACP hydro-lyase (EC 4.2.1.59), no gene assigned.
- 15-methyl-trans-hexa-dec-2-enoyl-ACP + proton + Nicotinamide adenine dinucleotide phosphate - reduced => 15-methyl-hexa-decanoyl-ACP + Nicotinamide adenine dinucleotide phosphate in the cytosol. 15mtpalm2eACP[c][e]:nad[c]P+ oxidoreductase (A-specific) (EC 1.3.1.10), no gene assigned.
- 2-methylbutanoyl-ACP,2-methylbutyryl-ACP + proton + Malonyl-[acyl-carrier protein] => 4-methyl-3-oxo-hexanoyl-ACP + acyl carrier protein + Carbon dioxide in the cytosol. 4-methyl-3-oxo-hexanoyl-ACPmalonyl-[acyl-carrier-protein] C-acyltransferase (decarboxylating) (EC 2.3.1.41), encoded by SPAR96_RS05290 and SPAR96_RS05265.
- 4-methyl-3-oxo-hexanoyl-ACP + proton + Nicotinamide adenine dinucleotide phosphate - reduced <=> 4-methyl-3-hydroxy-hexanoyl-ACP + Nicotinamide adenine dinucleotide phosphate in the cytosol. 4-methyl-3-oxo-hexanoyl-ACPNADP+ oxidoreductase (EC 1.1.1.100), encoded by SPAR96_RS05285.
- 4-methyl-3-hydroxy-hexanoyl-ACP => 4-methyl-trans-hex-2-enoyl-ACP + Water in the cytosol. 4-methyl-3-hydroxy-hexanoyl-ACP hydro-lyase (EC 4.2.1.59), no gene assigned.
- 4-methyl-trans-hex-2-enoyl-ACP + proton + Nicotinamide adenine dinucleotide phosphate - reduced => 4-methyl-hexanoyl-ACP + Nicotinamide adenine dinucleotide phosphate in the cytosol. 4mthex2eACP[c][e]:nad[c]P+ oxidoreductase (A-specific) (EC 1.3.1.10), no gene assigned.
- 4-methyl-hexanoyl-ACP + proton + Malonyl-[acyl-carrier protein] => 6-methyl-3-oxo-octanoyl-ACP + acyl carrier protein + Carbon dioxide in the cytosol. 4-methyl-hexanoyl-ACPmalonyl-[acyl-carrier-protein] C-acyltransferase (decarboxylating) (EC 2.3.1.41), encoded by SPAR96_RS05265 and SPAR96_RS05290.
- 6-methyl-3-oxo-octanoyl-ACP + proton + Nicotinamide adenine dinucleotide phosphate - reduced <=> 6-methyl-3-hydroxy-octanoyl-ACP + Nicotinamide adenine dinucleotide phosphate in the cytosol. 6-methyl-3-oxo-octanoyl-ACPNADP+ oxidoreductase (EC 1.1.1.100), encoded by SPAR96_RS05285.
- 6-methyl-3-hydroxy-octanoyl-ACP => 6-methyl-trans-oct-2-enoyl-ACP + Water in the cytosol. 6-methyl-3-hydroxy-octanoyl-ACP hydro-lyase (EC 4.2.1.59), no gene assigned.
- 6-methyl-trans-oct-2-enoyl-ACP + proton + Nicotinamide adenine dinucleotide - reduced => 6-methyl-octanoyl-ACP + Nicotinamide adenine dinucleotide in the cytosol. 6-methyl-trans-oct-2-enoyl-ACPNAD+ oxidoreductase (A-specific) (EC 1.3.1.9), no gene assigned.
- 6-methyl-octanoyl-ACP + proton + Malonyl-[acyl-carrier protein] => 8-methyl-3-oxo-decanoyl-ACP + acyl carrier protein + Carbon dioxide in the cytosol. 6-methyl-octanoyl-ACPmalonyl-[acyl-carrier-protein] C-acyltransferase (decarboxylating) (EC 2.3.1.41), encoded by SPAR96_RS05290 and SPAR96_RS05265.
- 8-methyl-3-oxo-decanoyl-ACP + proton + Nicotinamide adenine dinucleotide phosphate - reduced <=> 8-methyl-3-hydroxy-decanoyl-ACP + Nicotinamide adenine dinucleotide phosphate in the cytosol. 8-methyl-3-oxo-decanoyl-ACPNADP+ oxidoreductase (EC 1.1.1.100), encoded by SPAR96_RS05285.
- 8-methyl-3-hydroxy-decanoyl-ACP => 8-methyl-trans-dec-2-enoyl-ACP + Water in the cytosol. 8-methyl-3-hydroxy-decanoyl-ACP hydro-lyase (EC 4.2.1.59), no gene assigned.
- 8-methyl-trans-dec-2-enoyl-ACP + proton + Nicotinamide adenine dinucleotide - reduced => 8-methyl-decanoyl-ACP + Nicotinamide adenine dinucleotide in the cytosol. 8-methyl-trans-dec-2-enoyl-ACPNAD+ oxidoreductase (A-specific) (EC 1.3.1.9), no gene assigned.
- 8-methyl-decanoyl-ACP + proton + Malonyl-[acyl-carrier protein] => 10-methyl-3-oxo-dodecanoyl-ACP + acyl carrier protein + Carbon dioxide in the cytosol. 8-methyl-decanoyl-ACPmalonyl-[acyl-carrier-protein] C-acyltransferase (decarboxylating) (EC 2.3.1.41), encoded by SPAR96_RS05265 and SPAR96_RS05290.
- 10-methyl-3-oxo-dodecanoyl-ACP + proton + Nicotinamide adenine dinucleotide phosphate - reduced <=> 10-methyl-3-hydroxy-dodecanoyl-ACP + Nicotinamide adenine dinucleotide phosphate in the cytosol. 10-methyl-3-oxo-dodecanoyl-ACPNADP+ oxidoreductase (EC 1.1.1.100), encoded by SPAR96_RS05285.
- 10-methyl-3-hydroxy-dodecanoyl-ACP => 10-methyl-trans-dodec-2-enoyl-ACP + Water in the cytosol. 10-methyl-3-hydroxy-dodecanoyl-ACP hydro-lyase (EC 4.2.1.59), no gene assigned.
- 10-methyl-trans-dodec-2-enoyl-ACP + proton + Nicotinamide adenine dinucleotide phosphate - reduced => 10-methyl-dodecanoyl-ACP + Nicotinamide adenine dinucleotide phosphate in the cytosol. 10mtddec2eACP[c][e]:nad[c]P+ oxidoreductase (A-specific) (EC 1.3.1.10), no gene assigned.
- 10-methyl-dodecanoyl-ACP + proton + Malonyl-[acyl-carrier protein] => 12-methyl-3-oxo-tetra-decanoyl-ACP + acyl carrier protein + Carbon dioxide in the cytosol. 10-methyl-dodecanoyl-ACPmalonyl-[acyl-carrier-protein] C-acyltransferase (decarboxylating) (EC 2.3.1.41), encoded by SPAR96_RS05265 and SPAR96_RS05290.
- 12-methyl-3-oxo-tetra-decanoyl-ACP + proton + Nicotinamide adenine dinucleotide phosphate - reduced <=> 12-methyl-3-hydroxy-tetra-decanoyl-ACP + Nicotinamide adenine dinucleotide phosphate in the cytosol. 12-methyl-3-oxo-tetra-decanoyl-ACPNADP+ oxidoreductase (EC 1.1.1.100), encoded by SPAR96_RS05285.
- 12-methyl-3-hydroxy-tetra-decanoyl-ACP => 12-methyl-trans-tetra-dec-2-enoyl-ACP + Water in the cytosol. 12-methyl-3-hydroxy-tetra-decanoyl-ACP hydro-lyase (EC 4.2.1.59), no gene assigned.
- 12-methyl-trans-tetra-dec-2-enoyl-ACP + proton + Nicotinamide adenine dinucleotide - reduced => 12-methyl-tetra-decanoyl-ACP + Nicotinamide adenine dinucleotide in the cytosol. 12-methyl-trans-tetra-dec-2-enoyl-ACPNAD+ oxidoreductase (A-specific) (EC 1.3.1.9), no gene assigned.
- 12-methyl-tetra-decanoyl-ACP + proton + Malonyl-[acyl-carrier protein] => 14-methyl-3-oxo-hexa-decanoyl-ACP + acyl carrier protein + Carbon dioxide in the cytosol. 12-methyl-tetra-decanoyl-ACPmalonyl-[acyl-carrier-protein] C-acyltransferase (decarboxylating) (EC 2.3.1.41), encoded by SPAR96_RS05290 and SPAR96_RS05265.
- 14-methyl-3-oxo-hexa-decanoyl-ACP + proton + Nicotinamide adenine dinucleotide phosphate - reduced <=> 14-methyl-3-hydroxy-hexa-decanoyl-ACP + Nicotinamide adenine dinucleotide phosphate in the cytosol. 14-methyl-3-oxo-hexa-decanoyl-ACPNADP+ oxidoreductase (EC 1.1.1.100), encoded by SPAR96_RS05285.
- 14-methyl-3-hydroxy-hexa-decanoyl-ACP => 14-methyl-trans-hexa-dec-2-enoyl-ACP + Water in the cytosol. 14-methyl-3-hydroxy-hexa-decanoyl-ACP hydro-lyase (EC 4.2.1.59), no gene assigned.
- 14-methyl-trans-hexa-dec-2-enoyl-ACP + proton + Nicotinamide adenine dinucleotide phosphate - reduced => 14-methyl-hexa-decanoyl-ACP + Nicotinamide adenine dinucleotide phosphate in the cytosol. 14mtpalm2eACP[c][e]:nad[c]P+ oxidoreductase (A-specific) (EC 1.3.1.10), no gene assigned.
- 4-methyl-pentanoyl-ACP + proton + Malonyl-[acyl-carrier protein] => 6-methyl-3-oxo-heptanoyl-ACP + acyl carrier protein + Carbon dioxide in the cytosol. 4-methyl-pentanoyl-ACPmalonyl-[acyl-carrier-protein] C-acyltransferase (decarboxylating) (EC 2.3.1.41), encoded by SPAR96_RS05265 and SPAR96_RS05290.
- 6-methyl-3-oxo-heptanoyl-ACP + proton + Nicotinamide adenine dinucleotide phosphate - reduced <=> 6-methyl-3-hydroxy-heptanoyl-ACP + Nicotinamide adenine dinucleotide phosphate in the cytosol. 6-methyl-3-oxo-heptanoyl-ACPNADP+ oxidoreductase (EC 1.1.1.100), encoded by SPAR96_RS05285.
- 6-methyl-heptanoyl-ACP + proton + Malonyl-[acyl-carrier protein] => 8-methyl-3-oxo-nonanoyl-ACP + acyl carrier protein + Carbon dioxide in the cytosol. 6-methyl-heptanoyl-ACPmalonyl-[acyl-carrier-protein] C-acyltransferase (decarboxylating) (EC 2.3.1.41), encoded by SPAR96_RS05290 and SPAR96_RS05265.
- 8-methyl-3-oxo-nonanoyl-ACP + proton + Nicotinamide adenine dinucleotide phosphate - reduced <=> 8-methyl-3-hydroxy-nonanoyl-ACP + Nicotinamide adenine dinucleotide phosphate in the cytosol. 8-methyl-3-oxo-nonanoyl-ACPNADP+ oxidoreductase (EC 1.1.1.100), encoded by SPAR96_RS05285.
- 8-methyl-nonanoyl-ACP + proton + Malonyl-[acyl-carrier protein] => 10-methyl-3-oxo-undecanoyl-ACP + acyl carrier protein + Carbon dioxide in the cytosol. 8-methyl-nonanoyl-ACPmalonyl-[acyl-carrier-protein] C-acyltransferase (decarboxylating) (EC 2.3.1.41), encoded by SPAR96_RS05265 and SPAR96_RS05290.
- 10-methyl-3-oxo-undecanoyl-ACP + proton + Nicotinamide adenine dinucleotide phosphate - reduced <=> 10-methyl-3-hydroxy-undecanoyl-ACP + Nicotinamide adenine dinucleotide phosphate in the cytosol. 10-methyl-3-oxo-undecanoyl-ACPNADP+ oxidoreductase (EC 1.1.1.100), encoded by SPAR96_RS05285.
- ATP + Coenzyme A + tetradecanoate (n-C14:0) => AMP + Diphosphate + Tetradecanoyl-CoA (n-C14:0CoA) in the cytosol. Fatty-Acid- Coenzyme A Ligase (Tetradecanoate) (EC 6.2.1.3), encoded by SPAR96_RS08785.
- ATP + Coenzyme A + Hexadecanoate (n-C16:0) => AMP + Palmitoyl-CoA (n-C16:0CoA) + Diphosphate in the cytosol. C160 Fatty Acid Activation (EC 6.2.1.3), encoded by SPAR96_RS08785.
- ATP + Coenzyme A + Hexadecenoate (n-C16:1) <=> AMP + Hexadecenoyl-CoA (n-C16:1CoA) + Diphosphate in the cytosol. Fatty-Acid- Coenzyme A Ligase (Hexadecenoate), encoded by SPAR96_RS08785.
- ATP + Coenzyme A + octadecanoate (n-C18:0) => AMP + Diphosphate + Stearoyl-CoA (n-C18:0CoA) in the cytosol. C180 Fatty Acid Activation (EC 6.2.1.3), encoded by SPAR96_RS08785.
- ATP + Coenzyme A + octadecenoate (n-C18:1) => AMP + Octadecenoyl-CoA (n-C18:1CoA) + Diphosphate in the cytosol. C181 Fatty Acid Activation (EC 6.2.1.3), encoded by SPAR96_RS08785.
- ATP + Coenzyme A + Fatty acid (Anteiso-C15:0) <=> fa4coa,Anteiso-C15:0 CoA Anteisopentadecanoyl-CoA + AMP + Diphosphate in the cytosol. fatty-acid--CoA ligase (ANTEISO15) (EC 6.2.1.3), encoded by SPAR96_RS08785.
- ATP + Coenzyme A + Fatty acid (Anteiso-C17:0) <=> fa12coa,Anteiso-C17:0 CoA Anteisoheptadecanoyl-CoA + AMP + Diphosphate in the cytosol. fatty-acid--CoA ligase (ANTEISO17) (EC 6.2.1.3), encoded by SPAR96_RS08785.
- ATP + Coenzyme A + Fatty acid (Iso-C14:0) <=> AMP + fa1coa,Iso-C14:0 CoA Isotetradecanoyl-CoA + Diphosphate in the cytosol. fatty-acid--CoA ligase (ISO14) (EC 6.2.1.3), encoded by SPAR96_RS08785.
- ATP + Coenzyme A + Fatty acid (Iso-C15:0) <=> AMP + fa3coa,Iso-C15:0 CoA Isopentadecanoyl-CoA + Diphosphate in the cytosol. fatty-acid--CoA ligase (ISO15) (EC 6.2.1.3), encoded by SPAR96_RS08785.
- ATP + Coenzyme A + Fatty acid (iso-C16:0) <=> AMP + fa6coa,Iso-C16:0 CoA Isohexadecanoyl-CoA + Diphosphate in the cytosol. fatty-acid--CoA ligase (ISO16) (EC 6.2.1.3), encoded by SPAR96_RS08785.
- ATP + Coenzyme A + Fatty acid (Iso-C17:0) <=> AMP + fa11coa, Iso-C17:0 CoA Isoheptadecanoyl-CoA + Diphosphate in the cytosol. fatty-acid--CoA ligase (ISO17) (EC 6.2.1.3), encoded by SPAR96_RS08785.
- Acetyl-ACP + proton + Malonyl-[acyl-carrier protein] => acyl carrier protein + Acetoacetyl-ACP + Carbon dioxide in the cytosol. beta-ketoacyl-ACP synthase (EC 2.3.1.41), encoded by SPAR96_RS05265 and SPAR96_RS05290.
- Acetoacetyl-ACP + proton + Nicotinamide adenine dinucleotide phosphate - reduced <=> (3R)-3-Hydroxyacyl-[acyl-carrier protein] + Nicotinamide adenine dinucleotide phosphate in the cytosol. 3-oxoacyl-[acyl-carrier-protein] reductase (n-C4:0) (EC 1.1.1.100), encoded by SPAR96_RS05285.
- (3R)-3-Hydroxyacyl-[acyl-carrier protein] => But-2-enoyl-[acyl-carrier protein] + Water in the cytosol. 3-hydroxyacyl-[acyl-carrier-protein] dehydratase (n-C4:0) (EC 4.2.1.59), no gene assigned.
- But-2-enoyl-[acyl-carrier protein] + proton + Nicotinamide adenine dinucleotide - reduced => Butyryl-ACP (n-C4:0ACP) + Nicotinamide adenine dinucleotide in the cytosol. enoyl-[acyl-carrier-protein] reductase (NADH) (n-C4:0) (EC 1.3.1.9), no gene assigned.
- Butyryl-ACP (n-C4:0ACP) + proton + Malonyl-[acyl-carrier protein] => 3-Oxohexanoyl-[acyl-carrier protein] + acyl carrier protein + Carbon dioxide in the cytosol. 3-oxoacyl-[acyl-carrier-protein] synthase (n-C6:0) (EC 2.3.1.41), encoded by SPAR96_RS05290 and SPAR96_RS05265.
- 3-Oxohexanoyl-[acyl-carrier protein] + proton + Nicotinamide adenine dinucleotide phosphate - reduced <=> (R)-3-Hydroxyhexanoyl-[acyl-carrier protein] + Nicotinamide adenine dinucleotide phosphate in the cytosol. 3-oxoacyl-[acyl-carrier-protein] reductase (n-C6:0) (EC 1.1.1.100), encoded by SPAR96_RS05285.
- (R)-3-Hydroxyhexanoyl-[acyl-carrier protein] => Water + trans-Hex-2-enoyl-[acyl-carrier protein] in the cytosol. 3-hydroxyacyl-[acyl-carrier-protein] dehydratase (n-C6:0) (EC 4.2.1.59), no gene assigned.
- proton + Nicotinamide adenine dinucleotide - reduced + trans-Hex-2-enoyl-[acyl-carrier protein] => Hexanoyl-ACP (n-C6:0ACP) + Nicotinamide adenine dinucleotide in the cytosol. enoyl-[acyl-carrier-protein] reductase (NADH) (n-C6:0) (EC 1.3.1.9), no gene assigned.
- proton + Hexanoyl-ACP (n-C6:0ACP) + Malonyl-[acyl-carrier protein] => 3-Oxooctanoyl-[acyl-carrier protein] + acyl carrier protein + Carbon dioxide in the cytosol. 3-oxoacyl-[acyl-carrier-protein] synthase (n-C8:0) (EC 2.3.1.41), encoded by SPAR96_RS05290 and SPAR96_RS05265.
- 3-Oxooctanoyl-[acyl-carrier protein] + proton + Nicotinamide adenine dinucleotide phosphate - reduced <=> (R)-3-Hydroxyoctanoyl-[acyl-carrier protein] + Nicotinamide adenine dinucleotide phosphate in the cytosol. 3-oxoacyl-[acyl-carrier-protein] reductase (n-C8:0) (EC 1.1.1.100), encoded by SPAR96_RS05285.
- (R)-3-Hydroxyoctanoyl-[acyl-carrier protein] => Water + trans-Oct-2-enoyl-[acyl-carrier protein] in the cytosol. 3-hydroxyacyl-[acyl-carrier-protein] dehydratase (n-C8:0) (EC 4.2.1.59), no gene assigned.
- proton + Nicotinamide adenine dinucleotide - reduced + trans-Oct-2-enoyl-[acyl-carrier protein] => Nicotinamide adenine dinucleotide + Octanoyl-ACP (n-C8:0ACP) in the cytosol. enoyl-[acyl-carrier-protein] reductase (NADH) (n-C8:0) (EC 1.3.1.9), no gene assigned.
- proton + Malonyl-[acyl-carrier protein] + Octanoyl-ACP (n-C8:0ACP) => 3-Oxodecanoyl-[acyl-carrier protein] + acyl carrier protein + Carbon dioxide in the cytosol. 3-oxoacyl-[acyl-carrier-protein] synthase (n-C10:0) (EC 2.3.1.41), encoded by SPAR96_RS05265 and SPAR96_RS05290.
- 3-Oxodecanoyl-[acyl-carrier protein] + proton + Nicotinamide adenine dinucleotide phosphate - reduced <=> (R)-3-Hydroxydecanoyl-[acyl-carrier protein] + Nicotinamide adenine dinucleotide phosphate in the cytosol. 3-oxoacyl-[acyl-carrier-protein] reductase (n-C10:0) (EC 1.1.1.100), encoded by SPAR96_RS05285.
- (R)-3-Hydroxydecanoyl-[acyl-carrier protein] => Water + trans-Dec-2-enoyl-[acyl-carrier protein] in the cytosol. 3-hydroxyacyl-[acyl-carrier-protein] dehydratase (n-C10:0) (EC 4.2.1.59), no gene assigned.
- proton + Nicotinamide adenine dinucleotide - reduced + trans-Dec-2-enoyl-[acyl-carrier protein] => Decanoyl-ACP (n-C10:0ACP) + Nicotinamide adenine dinucleotide in the cytosol. enoyl-[acyl-carrier-protein] reductase (NADH) (n-C10:0) (EC 1.3.1.9), no gene assigned.
- Decanoyl-ACP (n-C10:0ACP) + proton + Malonyl-[acyl-carrier protein] => 3-Oxododecanoyl-[acyl-carrier protein] + acyl carrier protein + Carbon dioxide in the cytosol. 3-oxoacyl-[acyl-carrier-protein] synthase (n-C12:0) (EC 2.3.1.41), encoded by SPAR96_RS05290 and SPAR96_RS05265.
- 3-Oxododecanoyl-[acyl-carrier protein] + proton + Nicotinamide adenine dinucleotide phosphate - reduced <=> (R)-3-Hydroxydodecanoyl-[acyl-carrier protein] + Nicotinamide adenine dinucleotide phosphate in the cytosol. 3-oxoacyl-[acyl-carrier-protein] reductase (n-C12:0) (EC 1.1.1.100), encoded by SPAR96_RS05285.
- (R)-3-Hydroxydodecanoyl-[acyl-carrier protein] => Water + trans-Dodec-2-enoyl-[acyl-carrier protein] in the cytosol. 3-hydroxyacyl-[acyl-carrier-protein] dehydratase (n-C12:0) (EC 4.2.1.59), no gene assigned.
- proton + Nicotinamide adenine dinucleotide - reduced + trans-Dodec-2-enoyl-[acyl-carrier protein] => Dodecanoyl-ACP (n-C12:0ACP) + Nicotinamide adenine dinucleotide in the cytosol. enoyl-[acyl-carrier-protein] reductase (NADH) (n-C12:0) (EC 1.3.1.9), no gene assigned.
- Dodecanoyl-ACP (n-C12:0ACP) + proton + Malonyl-[acyl-carrier protein] => 3-Oxotetradecanoyl-[acyl-carrier protein] + acyl carrier protein + Carbon dioxide in the cytosol. 3-oxoacyl-[acyl-carrier-protein] synthase (n-C14:0) (EC 2.3.1.41), encoded by SPAR96_RS05290 and SPAR96_RS05265.
- 3-Oxotetradecanoyl-[acyl-carrier protein] + proton + Nicotinamide adenine dinucleotide phosphate - reduced <=> (R)-3-Hydroxytetradecanoyl-[acyl-carrier protein] + Nicotinamide adenine dinucleotide phosphate in the cytosol. 3-oxoacyl-[acyl-carrier-protein] reductase (n-C14:0) (EC 1.1.1.100), encoded by SPAR96_RS05285.
- (R)-3-Hydroxytetradecanoyl-[acyl-carrier protein] => Water + trans-Tetradec-2-enoyl-[acyl-carrier protein] in the cytosol. 3-hydroxyacyl-[acyl-carrier-protein] dehydratase (n-C14:0) (EC 4.2.1.59), no gene assigned.
- proton + Nicotinamide adenine dinucleotide - reduced + trans-Tetradec-2-enoyl-[acyl-carrier protein] => Myristoyl-ACP (n-C14:0ACP) + Nicotinamide adenine dinucleotide in the cytosol. enoyl-[acyl-carrier-protein] reductase (NADH) (n-C14:0) (EC 1.3.1.9), no gene assigned.
- proton + Malonyl-[acyl-carrier protein] + Myristoyl-ACP (n-C14:0ACP) => 3-Oxohexadecanoyl-[acyl-carrier protein] + acyl carrier protein + Carbon dioxide in the cytosol. 3-oxoacyl-[acyl-carrier-protein] synthase (n-C16:0) (EC 2.3.1.41), encoded by SPAR96_RS05290 and SPAR96_RS05265.
- 3-Oxohexadecanoyl-[acyl-carrier protein] + proton + Nicotinamide adenine dinucleotide phosphate - reduced <=> R-3-hydroxypalmitoyl-[acyl-carrier protein] + Nicotinamide adenine dinucleotide phosphate in the cytosol. 3-oxoacyl-[acyl-carrier-protein] reductase (n-C16:0) (EC 1.1.1.100), encoded by SPAR96_RS05285.
- R-3-hydroxypalmitoyl-[acyl-carrier protein] => Water + trans-Hexadec-2-enoyl-[acyl-carrier protein] in the cytosol. 3-hydroxyacyl-[acyl-carrier-protein] dehydratase (n-C16:0) (EC 4.2.1.59), no gene assigned.
- proton + Nicotinamide adenine dinucleotide - reduced + trans-Hexadec-2-enoyl-[acyl-carrier protein] => Nicotinamide adenine dinucleotide + Palmitoyl-ACP (n-C16:0ACP) in the cytosol. enoyl-[acyl-carrier-protein] reductase (NADH) (n-C16:0) (EC 1.3.1.9), no gene assigned.
- proton + Malonyl-[acyl-carrier protein] + Palmitoyl-ACP (n-C16:0ACP) => 3-Oxooctadecanoyl-[acyl-carrier protein] + acyl carrier protein + Carbon dioxide in the cytosol. 3-oxoacyl-[acyl-carrier-protein] synthase (n-C18:0) (EC 2.3.1.41), encoded by SPAR96_RS05290 and SPAR96_RS05265.
- 3-Oxooctadecanoyl-[acyl-carrier protein] + proton + Nicotinamide adenine dinucleotide phosphate - reduced <=> (R)-3-Hydroxyoctadecanoyl-[acyl-carrier protein] + Nicotinamide adenine dinucleotide phosphate in the cytosol. 3-oxoacyl-[acyl-carrier-protein] reductase (n-C18:0) (EC 1.1.1.100), encoded by SPAR96_RS05285.
- (R)-3-Hydroxyoctadecanoyl-[acyl-carrier protein] => Water + trans-octadec-2-enoyl-[acyl-carrier protein] in the cytosol. 3-hydroxyacyl-[acyl-carrier-protein] dehydratase (n-C18:0) (EC 4.2.1.59), no gene assigned.
- proton + Nicotinamide adenine dinucleotide - reduced + trans-octadec-2-enoyl-[acyl-carrier protein] => Nicotinamide adenine dinucleotide + Octadecanoyl-ACP (n-C18:0ACP) in the cytosol. enoyl-[acyl-carrier-protein] reductase (NADH) (n-C18:0) (EC 1.3.1.9), no gene assigned.